Model Exported from COBRA Toolbox (emilpaulitz/PCM): MetaCyc:Inorganic Nitrogen Assimilation
Organism: Arabidopsis thaliana
3 reactions and 18 genes.

1. L-glutamate:ferredoxin oxidoreductase (transaminating), EC 1.4.7.1
   alpha-Ketoglutarate, 2-Oxoglutarate + Glutamine + 2 H+, proton + 2 Reduced ferredoxin → 2 Glutamate + 2 Oxidized ferredoxin  (chloroplast)
   Genes: LOC110878172 or LOC110912724 or LOC110928568 or lcl_NC_035433.2_prot_XP_022027274.1_1082 or lcl_NC_035441.2_prot_XP_021982126.1_1935 or lcl_NC_035441.2_prot_XP_021982127.1_1937 or lcl_NC_035441.2_prot_XP_021982128.1_1938 or lcl_NC_035441.2_prot_XP_035833385.1_1936 or lcl_NC_035447.2_prot_XP_022013215.1_4648 or lcl_NC_035447.2_prot_XP_022013216.1_4649

2. Gln synthetase, EC 6.3.1.2
   Adenosine 5-triphosphate + Ammonia + Glutamate → Adenosine 5-diphosphate + Orthophosphate + Glutamine + H+, proton  (chloroplast)
   Genes: LOC110886282 or LOC110894104 or lcl_NC_035439.2_prot_XP_021972828.1_1239 or lcl_NC_035442.2_prot_XP_021989757.1_3409 or lcl_NC_035444.2_prot_XP_021996970.1_607 or lcl_NC_035447.2_prot_XP_022012229.1_2673 or lcl_NC_035448.2_prot_XP_022016104.1_5138 or lcl_NC_035448.2_prot_XP_035841723.1_2204

3. L-glutamate:NAD+ oxidoreductase (transaminating), EC 1.4.1.14
   NADH + alpha-Ketoglutarate, 2-Oxoglutarate + Glutamine + H+, proton → NAD+ + 2 Glutamate  (chloroplast)
   Genes: lcl_NC_035441.2_prot_XP_021982126.1_1935 or lcl_NC_035441.2_prot_XP_021982127.1_1937 or lcl_NC_035441.2_prot_XP_021982128.1_1938 or lcl_NC_035441.2_prot_XP_035833385.1_1936 or lcl_NC_035447.2_prot_XP_022013215.1_4648 or lcl_NC_035447.2_prot_XP_022013216.1_4649

Genes: LOC110878172, LOC110912724, LOC110928568, lcl_NC_035433.2_prot_XP_022027274.1_1082, lcl_NC_035441.2_prot_XP_021982126.1_1935, lcl_NC_035441.2_prot_XP_021982127.1_1937, lcl_NC_035441.2_prot_XP_021982128.1_1938, lcl_NC_035441.2_prot_XP_035833385.1_1936, lcl_NC_035447.2_prot_XP_022013215.1_4648, lcl_NC_035447.2_prot_XP_022013216.1_4649, LOC110886282, LOC110894104, lcl_NC_035439.2_prot_XP_021972828.1_1239, lcl_NC_035442.2_prot_XP_021989757.1_3409, lcl_NC_035444.2_prot_XP_021996970.1_607, lcl_NC_035447.2_prot_XP_022012229.1_2673, lcl_NC_035448.2_prot_XP_022016104.1_5138, lcl_NC_035448.2_prot_XP_035841723.1_2204